Butanoate metabolism in Streptomyces coelicolor A3(2)
Subsystem of modelS_change4_glutamate_glutamine_130917_rev_GLUDxi_GLUDyi (tjasakumelj/gem_sco), a genome-scale metabolic model of Streptomyces coelicolor A3(2). It holds 3 reactions and 6 genes.
The model file names no subsystems; reactions are grouped by the subsystem or pathway that their identifiers have in BiGG, VMH, KEGG or MetaCyc, so a group may be only a fragment of its pathway.

- NAD+ + (R)-3-Hydroxybutanoate <-> H+ + NADH + Acetoacetate in the cytoplasm. (R)-3-Hydroxybutanoate:NAD+ oxidoreductase (EC 1.1.1.30), encoded by SCO1012.
- H2O + CO2 <-> H+ + Bicarbonate in the cytoplasm. HCO3 equilibration reaction (EC 4.2.1.1), encoded by SCO2093 or SCO3562 or SCO3721 or SCO6055.
- Maleic acid -> Fumarate in the cytoplasm. Maleate cis-trans-isomerase, encoded by SCO2823.

Genes: SCO1012, SCO2093, SCO3562, SCO3721, SCO6055, SCO2823